AGORA2 Enterococcus faecalis OG1RF ATCC 47077: Starch and sucrose metabolism
Organism: Enterococcus faecalis OG1RF ATCC 47077
11 reactions and 13 genes.

reaction | equation | compartment | EC | gene rule | PMID
1,4-beta-D-Glucan glucohydrolase | cellobiose + H2O => 2 D-glucose | cytosol | 3.2.1.21 | 474186.10.peg.991 or 474186.10.peg.741 or 474186.10.peg.1298 or 474186.10.peg.996 | -
beta-glucosidase (methyl-alpha-D-glucoside) | H2O + alpha-Methyl-D-glucoside <=> D-glucose + methanol | cytosol | 3.2.1.21 | 474186.10.peg.991 or 474186.10.peg.741 or 474186.10.peg.1298 or 474186.10.peg.996 | -
beta-glucosidase | H2O + beta-Methylglucoside <=> D-glucose + methanol | cytosol | 3.2.1.21 | 474186.10.peg.991 or 474186.10.peg.741 or 474186.10.peg.1298 or 474186.10.peg.996 | -
Maltose phosphorylase | Maltose + phosphate <=> beta D-Glucose 1-phosphate + D-glucose | cytosol | 2.4.1.8 | 474186.10.peg.672 | -
alpha,alpha-Trehalose:orthophosphate beta-D-glucosyltransferase | phosphate + Trehalose <=> beta D-Glucose 1-phosphate + D-glucose | cytosol | 2.4.1.64 | 474186.10.peg.672 | -
beta-fructofuranosidase | H2O + Sucrose 6-phosphate => D-Fructose + D-Glucose 6-phosphate | cytosol | 3.2.1.26 | - | -
trehalose 6-phosphate:phosphate b-D-glucosyltransferase | phosphate + alpha,alpha-Trehalose 6-phosphate <=> D-Glucose 1-phosphate + D-Glucose 6-phosphate | cytosol | 2.4.1.216 | 474186.10.peg.2395 | -
Alpha-Glucosidase | H2O + Maltose => 2 D-glucose | cytosol | 3.2.1.20 | 474186.10.peg.1116 or 474186.10.peg.1503 | -
maltose-6-phosphate hydrolase | H2O + Maltose 6-phosphate => D-Glucose 6-phosphate + D-glucose | cytosol | 3.2.1.122 | - | -
maltose O-acetyltransferase | Acetyl-CoA + Maltose <=> Acetyl-maltose + CoA | cytosol | 2.3.1.79 | 474186.10.peg.191 or 474186.10.peg.2212 or 474186.10.peg.829 | -
trehalose-6-phosphate hydrolase | H2O + alpha,alpha-Trehalose 6-phosphate => D-Glucose 6-phosphate + D-glucose | cytosol | 3.2.1.93 | 474186.10.peg.1115 or 474186.10.peg.1569 | -

Genes: 474186.10.peg.991, 474186.10.peg.741, 474186.10.peg.1298, 474186.10.peg.996, 474186.10.peg.1116, 474186.10.peg.1503, 474186.10.peg.191, 474186.10.peg.2212, 474186.10.peg.829, 474186.10.peg.672, 474186.10.peg.1115, 474186.10.peg.1569, 474186.10.peg.2395